One subsystem of NP_bin_15_pep (JianfengLiu1/Biohydrogen_GEMs_iMeta), a genome-scale metabolic model of an organism or community that the file does not name: 3 reactions and 1 gene.
The model file names no subsystems; reactions are grouped by the subsystem or pathway that their identifiers have in BiGG, VMH, KEGG or MetaCyc, so a group may be only a fragment of its pathway.

- DAMP + DATP <=> 2 DADP in the cytosol. Adenylate kinase (d form), encoded by NP_bin_15_GM001278.
- ADPglucose + H2O => AMP + D-Glucose 1-phosphate + 2 H+ in the cytosol. ADPglucose diphosphatase (EC 3.6.1.13, 3.6.1.21, 3.6.1.9), no gene assigned.
- CTP + DCMP <=> CDP + DCDP in the cytosol. Adenylate kinase, no gene assigned.

Subsystem: Nucleotides